ViNE (diCenzo-GC/ViNE_Reconstruction): xylose degradation I
Organism: an organism or community that the file does not name
4 reactions and 2 genes.

1. xylose isomerase (Leave_MNXR105253_C)
   Leave_XYLOSE[C] <-> Leave_D-XYLULOSE[C]  (C)

2. xylulokinase (Leave_MNXR105255_C)
   Leave_ATP[C] + Leave_D-XYLULOSE[C] -> Leave_PROTON[C] + Leave_ADP[C] + Leave_XYLULOSE-5-PHOSPHATE[C]  (C)
   Genes: Leave_MtrunA17Chr3g0140811

3. xylose isomerase (Root_MNXR105253_C)
   Root_XYLOSE[C] <-> Root_D-XYLULOSE[C]  (C)

4. xylulokinase (Root_MNXR105255_C)
   Root_ATP[C] + Root_D-XYLULOSE[C] -> Root_PROTON[C] + Root_ADP[C] + Root_XYLULOSE-5-PHOSPHATE[C]  (C)
   Genes: Root_MtrunA17Chr3g0140811